Rectum.out.p_ctg.gfa.seq.fa.len.circular.fa.122 (ParkinsonLab/ChickenGIT_modeling): L-asparagine biosynthesis III (tRNA-dependent)
Organism: an organism or community that the file does not name
5 reactions and 3 genes.

- H2O + L-Glutamine => NH3 + L-Glutamate in the cytosol. L-Glutamine amidohydrolase (EC 3.5.1.38, 3.5.1.2), no gene assigned.
- H2O + D-Glutamine => NH3 + D-Glutamate in the cytosol. D-Glutamine amidohydrolase (EC 3.5.1.38, 3.5.1.2), no gene assigned.
- ATP + L-Aspartate + tRNA(Asp) <=> PPi + H+ + AMP + L-Aspartyl-tRNA(Asp) in the cytosol. L-Aspartate:tRNA(Asp) ligase (AMP-forming) (EC 6.1.1.23), encoded by Rectum_out_p_ctg_gfa_seq_fa_len_circular_377793_379526.
- ATP + L-Aspartate + tRNA(Asn) => PPi + H+ + AMP + Asp-tRNA(Asn) in the cytosol. L-Aspartate:tRNAAsn ligase (AMP-forming) (EC 6.1.1.23), encoded by Rectum_out_p_ctg_gfa_seq_fa_len_circular_377793_379526.
- 2 H2O + ATP + L-Glutamine + Asp-tRNA(Asn) => Phosphate + 2 H+ + ADP + L-Glutamate + L-Asparagine + tRNA(Asn) in the cytosol. asparaginyl-tRNA synthase (glutamine-hydrolysing) (EC 6.3.5.6), encoded by Rectum_out_p_ctg_gfa_seq_fa_len_circular_209353_210807 and Rectum_out_p_ctg_gfa_seq_fa_len_circular_211009_212436.